A KEGG organism pathway
Organism: Cryptococcus tetragattii (Eukaryotes > Fungi > Basidiomycetes > Tremellomycetes) (part 8 of 8)
Genes are placed on KEGG's reference pathway by orthology. The organism may not use every step.

Further reactions
L-Rhamnofuranose <=> L-Rhamnono-1,4-lactone. L-Rhamnofuranose + NAD+ <=> L-Rhamnono-1,4-lactone + NADH + H+ (R03942, EC 1.1.1.173). Catalysed by L-rhamnose 1-dehydrogenase: I308_101641 (91988499).
L-Rhamnonate <=> 2-Dehydro-3-deoxy-L-rhamnonate. L-Rhamnonate <=> 2-Dehydro-3-deoxy-L-rhamnonate + H2O (R03774, EC 4.2.1.90). Catalysed by L-rhamnonate dehydratase: I308_101640 (91988498).
Deoxycytidine <=> Deoxyuridine. Deoxycytidine + H2O <=> Deoxyuridine + Ammonia (R02485, EC 3.5.4.5). Catalysed by cytidine deaminase: I308_102181.
Deoxyuridine <=> dUMP. dUMP + H2O <=> Deoxyuridine + Orthophosphate (R02102, EC 3.1.3.5, 3.1.3.89). Catalysed by 5'-nucleotidase: I308_103609; 5'-deoxynucleotidase: I308_100674.
(R)-Lactaldehyde <=> Methylglyoxal. (R)-Lactaldehyde + NAD+ <=> Methylglyoxal + NADH + H+ (R02527, EC 1.1.1.79). Catalysed by glyoxylate/hydroxypyruvate reductase: I308_101954.
(R)-S-Lactoylglutathione <=> Methylglyoxal. (R)-S-Lactoylglutathione <=> Glutathione + Methylglyoxal (R02530, EC 4.4.1.5). Catalysed by lactoylglutathione lyase: I308_104868 (91991724).
N-Trimethyl-2-aminoethylphosphonate <=> CMP-N-trimethyl-2-aminoethylphosphonate. CTP + N-Trimethyl-2-aminoethylphosphonate <=> Diphosphate + CMP-N-trimethyl-2-aminoethylphosphonate (R02590, EC 2.7.7.15). Catalysed by choline-phosphate cytidylyltransferase: I308_101308.
beta-D-Fructose 6-phosphate <=> alpha-D-Glucose 6-phosphate. alpha-D-Glucose 6-phosphate <=> beta-D-Fructose 6-phosphate (R02740, EC 5.3.1.9). Catalysed by glucose-6-phosphate isomerase: I308_101464.
XTP <=> Xanthosine 5'-phosphate. XTP + H2O <=> Xanthosine 5'-phosphate + Diphosphate (R02720, EC 3.6.1.66). Catalysed by XTP/dITP diphosphohydrolase: I308_102660.
5-Hydroxyindoleacetaldehyde <=> Serotonin. Serotonin + H2O + Oxygen <=> 5-Hydroxyindoleacetaldehyde + Ammonia + Hydrogen peroxide (R02908, EC 1.4.3.4). Catalysed by monoamine oxidase: I308_100097.
Pantetheine <=> Pantetheine 4'-phosphate. ATP + Pantetheine <=> ADP + Pantetheine 4'-phosphate (R02971, EC 2.7.1.33). Catalysed by type II pantothenate kinase: I308_102166.
Leukotriene B4 <=> Leukotriene A4. Leukotriene A4 + H2O <=> Leukotriene B4 (R03057, EC 3.3.2.6). Catalysed by leukotriene-A4 hydrolase: I308_103061 (91989917).
O-Acetyl-L-homoserine <=> L-Cystathionine. O-Acetyl-L-homoserine + L-Cysteine <=> L-Cystathionine + Acetate (R03217, EC 2.5.1.48). Catalysed by cystathionine gamma-synthase: I308_101788.
4-Trimethylammoniobutanal <=> 4-Trimethylammoniobutanoate. 4-Trimethylammoniobutanal + NAD+ + H2O <=> 4-Trimethylammoniobutanoate + NADH + H+ (R03283, EC 1.2.1.3). Catalysed by aldehyde dehydrogenase (NAD+): I308_100189, I308_100386, I308_103620, I308_106243; aldehyde dehydrogenase family 7 member A1: I308_100994.
4-Trimethylammoniobutanoate <=> Carnitine. 4-Trimethylammoniobutanoate + 2-Oxoglutarate + Oxygen <=> Carnitine + Succinate + CO2 (R02397, EC 1.14.11.1). Catalysed by gamma-butyrobetaine dioxygenase: I308_101329 (91988187).
Pseudouridine <=> Pseudouridine 5'-phosphate. ATP + Pseudouridine <=> ADP + Pseudouridine 5'-phosphate (R03315, EC 2.7.1.83). Catalysed by pseudouridylate synthase / pseudouridine kinase: I308_105935.
N6,N6,N6-Trimethyl-L-lysine <=> (3S)-3-Hydroxy-N6,N6,N6-trimethyl-L-lysine. N6,N6,N6-Trimethyl-L-lysine + 2-Oxoglutarate + Oxygen <=> (3S)-3-Hydroxy-N6,N6,N6-trimethyl-L-lysine + Succinate + CO2 (R03451, EC 1.14.11.8). Catalysed by trimethyllysine dioxygenase: I308_103703 (91990559).
2-Carboxy-2,5-dihydro-5-oxofuran-2-acetate <=> 2-Oxo-2,3-dihydrofuran-5-acetate. 2-Carboxy-2,5-dihydro-5-oxofuran-2-acetate <=> 2-Oxo-2,3-dihydrofuran-5-acetate + CO2 (R03470, EC 4.1.1.44). Catalysed by 4-carboxymuconolactone decarboxylase: I308_106509 (91993364).
2-Hydroxyglutarate <=> 2-Oxoglutarate. 2-Hydroxyglutarate + FAD <=> 2-Oxoglutarate + FADH2 (R03534, EC 1.1.99.2). Catalysed by 2-hydroxyglutarate dehydrogenase: I308_101041 (91987899).
Cyanate <=> Carbamate. Cyanate + H+ + HCO3- <=> CO2 + Carbamate (R03546, EC 4.2.1.104). Catalysed by cyanate lyase: I308_100669 (91987527).
Carbamate <=> Carbamoyl phosphate. ATP + Carbamate <=> ADP + Carbamoyl phosphate (R01395, EC 6.3.5.5). Catalysed by carbamoyl-phosphate synthase large subunit: I308_106149; carbamoyl-phosphate synthase small subunit: I308_100291; carbamoyl-phosphate synthase / aspartate carbamoyltransferase: I308_101117.
D-Allose 6-phosphate <=> D-Allulose 6-phosphate (R09030, EC 5.3.1.6). Catalysed by ribose 5-phosphate isomerase B: I308_100898.
Glutaminyl-tRNA <=> L-Glutamine. ATP + L-Glutamine + tRNA(Gln) <=> AMP + Diphosphate + Glutaminyl-tRNA (R03652, EC 6.1.1.18). Catalysed by glutaminyl-tRNA synthetase: I308_102894 (91989750).
2-Dehydro-3-deoxy-L-fuconate <=> L-Fuconate. L-Fuconate <=> 2-Dehydro-3-deoxy-L-fuconate + H2O (R03688, EC 4.2.1.68). Catalysed by L-fuconate dehydratase: I308_102391 (91989248).
Aminoacetone <=> Methylglyoxal. Aminoacetone + H2O + Oxygen <=> Methylglyoxal + Ammonia + Hydrogen peroxide (R02529, EC 1.4.3.21, 1.4.3.4). Catalysed by monoamine oxidase: I308_100097; primary-amine oxidase: I308_100190, I308_104386.
Phylloquinone <=> Phylloquinol. Phylloquinone + NADH + H+ <=> Phylloquinol + NAD+ (R03816, EC 1.6.5.2). Catalysed by NAD(P)H dehydrogenase (quinone): I308_101484, I308_101497.
Tryparedoxin <=> Tryparedoxin disulfide. 2'-Deoxyribonucleoside diphosphate + Tryparedoxin disulfide + H2O <=> Ribonucleoside diphosphate + Tryparedoxin (R08363, EC 1.17.4.1). Catalysed by ribonucleoside-diphosphate reductase subunit M1: I308_103191; ribonucleoside-diphosphate reductase subunit M2: I308_105151, I308_105259.
Protein lysine <=> Protein N6-methyl-L-lysine. Protein lysine + S-Adenosyl-L-methionine <=> Protein N6-methyl-L-lysine + S-Adenosyl-L-homocysteine (R03875, EC 2.1.1.354, 2.1.1.357, 2.1.1.359, 2.1.1.360). Catalysed by [histone H3]-lysine4 N-trimethyltransferase SETD1: I308_100556 (91987414); [histone H3]-lysine79 N-trimethyltransferase: I308_105225 (91992081); [histone H3]-lysine36 N-dimethyltransferase SETMAR: I308_105766 (91992621); [histone H3]-lysine36 N-trimethyltransferase: I308_104107 (91990963).
Protein N6-methyl-L-lysine <=> Protein N6,N6-dimethyl-L-lysine. S-Adenosyl-L-methionine + Protein N6-methyl-L-lysine <=> S-Adenosyl-L-homocysteine + Protein N6,N6-dimethyl-L-lysine (R04866, EC 2.1.1.354, 2.1.1.357, 2.1.1.359, 2.1.1.360, 2.1.1.362). Catalysed by [histone H3]-lysine4 N-trimethyltransferase SETD1: I308_100556; [histone H3]-lysine79 N-trimethyltransferase: I308_105225; [histone H4]-N-methyl-L-lysine20 N-methyltransferase: I308_102053 (91988911); [histone H3]-lysine36 N-dimethyltransferase SETMAR: I308_105766; [histone H3]-lysine36 N-trimethyltransferase: I308_104107.
Protein N6,N6-dimethyl-L-lysine <=> Protein N6,N6,N6-trimethyl-L-lysine. S-Adenosyl-L-methionine + Protein N6,N6-dimethyl-L-lysine <=> S-Adenosyl-L-homocysteine + Protein N6,N6,N6-trimethyl-L-lysine (R04867, EC 2.1.1.354, 2.1.1.359, 2.1.1.360). Catalysed by [histone H3]-lysine4 N-trimethyltransferase SETD1: I308_100556; [histone H3]-lysine79 N-trimethyltransferase: I308_105225; [histone H3]-lysine36 N-trimethyltransferase: I308_104107.
Glutaminyl-tRNA <=> L-Glutamyl-tRNA(Gln). Glutaminyl-tRNA + L-Glutamate + Orthophosphate + ADP <=> L-Glutamyl-tRNA(Gln) + L-Glutamine + ATP + H2O (R03905, EC 6.3.5.7). Catalysed by aspartyl-tRNA(Asn)/glutamyl-tRNA(Gln) amidotransferase subunit A: I308_105496 (91992351); aspartyl-tRNA(Asn)/glutamyl-tRNA(Gln) amidotransferase subunit B: I308_104445 (91991301).
3-Hydroxyisovaleryl-CoA <=> 3-Methylcrotonyl-CoA. 3-Hydroxyisovaleryl-CoA <=> 3-Methylcrotonyl-CoA + H2O (R04137, EC 4.2.1.17). Catalysed by enoyl-CoA hydratase: I308_104557.
Globoside <=> alpha-D-Galactosyl-(1->4)-beta-D-galactosyl-(1->4)-beta-D-glucosyl-(1<->1)-ceramide. alpha-D-Galactosyl-(1->4)-beta-D-galactosyl-(1->4)-beta-D-glucosyl-(1<->1)-ceramide + N-Acetyl-D-galactosamine <=> Globoside + H2O (R04184, EC 3.2.1.52). Catalysed by hexosaminidase: I308_103650.
(2S,3S)-3-Hydroxy-2-methylbutanoyl-CoA <=> 2-Methylacetoacetyl-CoA. (2S,3S)-3-Hydroxy-2-methylbutanoyl-CoA + NAD+ <=> 2-Methylacetoacetyl-CoA + NADH + H+ (R04203, EC 1.1.1.35). Catalysed by 3-hydroxyacyl-CoA dehydrogenase: I308_104779.
(2S,3S)-3-Hydroxy-2-methylbutanoyl-CoA <=> 2-Methylbut-2-enoyl-CoA. (2S,3S)-3-Hydroxy-2-methylbutanoyl-CoA <=> 2-Methylbut-2-enoyl-CoA + H2O (R04204, EC 4.2.1.17). Catalysed by enoyl-CoA hydratase: I308_104557.
2-Methylbut-2-enoyl-CoA <=> (S)-2-Methylbutanoyl-CoA. (S)-2-Methylbutanoyl-CoA + Acceptor <=> 2-Methylbut-2-enoyl-CoA + Reduced acceptor (R03172, EC 1.3.8.5, 1.3.8.7). Catalysed by acyl-CoA dehydrogenase: I308_100731; short-chain 2-methylacyl-CoA dehydrogenase: I308_106346.
CMP-2-aminoethylphosphonate <=> Diacylglyceryl-2-aminoethylphosphonate. CMP-2-aminoethylphosphonate + 1,2-Diacyl-sn-glycerol <=> CMP + Diacylglyceryl-2-aminoethylphosphonate (R04920, EC 2.7.8.1). Catalysed by ethanolaminephosphotransferase: I308_103538.
O-1-Alk-1-enyl-2-acyl-sn-glycero-3-phosphoethanolamine <=> 1-Alkenyl-2-acylglycerol. O-1-Alk-1-enyl-2-acyl-sn-glycero-3-phosphoethanolamine + CMP <=> 1-Alkenyl-2-acylglycerol + CDP-ethanolamine (R07384, EC 2.7.8.1). Catalysed by ethanolaminephosphotransferase: I308_103538.
O-1-Alk-1-enyl-2-acyl-sn-glycero-3-phosphoethanolamine <=> 2-Acyl-1-(1-alkenyl)-sn-glycero-3-phosphate. O-1-Alk-1-enyl-2-acyl-sn-glycero-3-phosphoethanolamine + H2O <=> 2-Acyl-1-(1-alkenyl)-sn-glycero-3-phosphate + Ethanolamine (R07385, EC 3.1.4.4). Catalysed by phospholipase D1/2: I308_103376, I308_105404.
Phosphatidylinositol-3,4,5-trisphosphate <=> 1-Phosphatidyl-D-myo-inositol 4,5-bisphosphate. Phosphatidylinositol-3,4,5-trisphosphate + H2O <=> 1-Phosphatidyl-D-myo-inositol 4,5-bisphosphate + Orthophosphate (R04513, EC 3.1.3.67). Catalysed by phosphatidylinositol-3,4,5-trisphosphate 3-phosphatase and dual-specificity protein phosphatase PTEN: I308_105608.
N-Acetyl-D-galactosaminyl-(N-acetylneuraminyl)-D-galactosyl-D-glucosylceramide <=> GM3. N-Acetyl-D-galactosaminyl-(N-acetylneuraminyl)-D-galactosyl-D-glucosylceramide + H2O <=> GM3 + N-Acetyl-D-galactosamine (R04586, EC 3.2.1.52). Catalysed by hexosaminidase: I308_103650.
5-Hydroxyindoleacetaldehyde <=> 5-Hydroxyindoleacetate. 5-Hydroxyindoleacetaldehyde + NAD+ + H2O <=> 5-Hydroxyindoleacetate + H+ + NADH (R04903, EC 1.2.1.3). Catalysed by aldehyde dehydrogenase (NAD+): I308_100189, I308_100386, I308_103620, I308_106243; aldehyde dehydrogenase family 7 member A1: I308_100994.
5-Hydroxykynurenamine <=> 4,6-Dihydroxyquinoline. 5-Hydroxykynurenamine + H2O + Oxygen <=> 4,6-Dihydroxyquinoline + Ammonia + Hydrogen peroxide + H2O (R04908, EC 1.4.3.4). Catalysed by monoamine oxidase: I308_100097.
5-Hydroxykynurenamine <=> 5-Hydroxykynurenine. 5-Hydroxykynurenamine + CO2 <=> 5-Hydroxykynurenine (R04909, EC 4.1.1.28). Catalysed by aromatic-L-amino-acid/L-tryptophan decarboxylase: I308_100281.
Se-Methyl-L-selenocysteine <=> Methaneselenol. Se-Methyl-L-selenocysteine + H2O <=> Pyruvate + Ammonia + Methaneselenol (R09366, EC 4.4.1.1). Catalysed by cystathionine gamma-lyase: I308_106324.
L-Selenocysteine <=> L-Selenocystathionine. O-Phosphorylhomoserine + L-Selenocysteine <=> L-Selenocystathionine + Orthophosphate (R04944, EC 2.5.1.48). Catalysed by cystathionine gamma-synthase: I308_101788.
Selenohomocysteine <=> L-Selenomethionine. Selenohomocysteine + 5-Methyltetrahydropteroyltri-L-glutamate <=> L-Selenomethionine + Tetrahydropteroyltri-L-glutamate (R09365, EC 2.1.1.14). Catalysed by 5-methyltetrahydropteroyltriglutamate--homocysteine methyltransferase: I308_105231.
L-Selenomethionine <=> Methaneselenol. L-Selenomethionine + H2O <=> Methaneselenol + Ammonia + 2-Oxobutanoate (R04770, EC 4.4.1.1). Catalysed by cystathionine gamma-lyase: I308_106324.
L-Selenomethionine <=> Selenomethionyl-tRNA(Met). ATP + L-Selenomethionine + tRNA(Met) <=> AMP + Diphosphate + Selenomethionyl-tRNA(Met) (R04773, EC 6.1.1.10). Catalysed by methionyl-tRNA synthetase: I308_100626 (91987484), I308_102997 (91989853).
L-Selenocysteine <=> L-Selenocystathionine. O-Succinyl-L-homoserine + L-Selenocysteine <=> L-Selenocystathionine + Succinate (R04946, EC 2.5.1.48). Catalysed by cystathionine gamma-synthase: I308_101788.
GA2 <=> Lactosylceramide. GA2 + H2O <=> Lactosylceramide + N-Acetyl-D-galactosamine (R03492, EC 3.2.1.52). Catalysed by hexosaminidase: I308_103650.
trans-3-Chloroacrylic acid <=> trans-3-Chloroallyl aldehyde. trans-3-Chloroallyl aldehyde + H2O <=> trans-3-Chloroacrylic acid + 2 H+ (R05237, EC 1.2.1.3). Catalysed by aldehyde dehydrogenase (NAD+): I308_100189, I308_100386, I308_103620, I308_106243.
trans-3-Chloroallyl aldehyde <=> trans-3-Chloro-2-propene-1-ol. trans-3-Chloro-2-propene-1-ol + NAD+ <=> trans-3-Chloroallyl aldehyde + NADH + H+ (R05233, EC 1.1.1.1). Catalysed by S-(hydroxymethyl)glutathione dehydrogenase / alcohol dehydrogenase: I308_106095; alcohol dehydrogenase, propanol-preferring: I308_103457, I308_104442.
cis-3-Chloroacrylic acid <=> cis-3-Chloroallyl aldehyde. cis-3-Chloroallyl aldehyde + H2O <=> cis-3-Chloroacrylic acid + 2 H+ (R05238, EC 1.2.1.3). Catalysed by aldehyde dehydrogenase (NAD+): I308_100189, I308_100386, I308_103620, I308_106243.
cis-3-Chloroallyl aldehyde <=> cis-3-Chloro-2-propene-1-ol. cis-3-Chloro-2-propene-1-ol + NAD+ <=> cis-3-Chloroallyl aldehyde + NADH + H+ (R05234, EC 1.1.1.1). Catalysed by S-(hydroxymethyl)glutathione dehydrogenase / alcohol dehydrogenase: I308_106095; alcohol dehydrogenase, propanol-preferring: I308_103457, I308_104442.
Chloroacetic acid <=> Chloroacetaldehyde. Chloroacetaldehyde + NAD+ + H2O <=> Chloroacetic acid + NADH + H+ (R05286, EC 1.2.1.3). Catalysed by aldehyde dehydrogenase (NAD+): I308_100189, I308_100386, I308_103620, I308_106243.
cis-2-Chloro-4-carboxymethylenebut-2-en-1,4-olide <=> 2-Chloromaleylacetate. cis-2-Chloro-4-carboxymethylenebut-2-en-1,4-olide + H2O <=> 2-Chloromaleylacetate (R05511, EC 3.1.1.45). Catalysed by carboxymethylenebutenolidase: I308_101073.
1-Phosphatidyl-1D-myo-inositol 3,5-bisphosphate <=> 1-Phosphatidyl-1D-myo-inositol 3-phosphate. ATP + 1-Phosphatidyl-1D-myo-inositol 3-phosphate <=> ADP + 1-Phosphatidyl-1D-myo-inositol 3,5-bisphosphate (R05802, EC 2.7.1.150). Catalysed by 1-phosphatidylinositol-3-phosphate 5-kinase: I308_100523 (91987381), I308_106101 (91992956).
L-Allothreonine <=> Glycine. L-Allothreonine <=> Glycine + Acetaldehyde (R06171, EC 4.1.2.48). Catalysed by threonine aldolase: I308_102150.
D-Arabitol <=> D-Ribulose. D-Arabitol + NAD+ <=> D-Ribulose + NADH + H+ (R07134, EC 1.1.1.250). Catalysed by D-arabinitol 2-dehydrogenase: I308_102223 (91989081).
D-Arabitol <=> D-Xylulose. D-Arabitol + NADP+ <=> D-Xylulose + NADPH + H+ (R07143, EC 1.1.1.287). Catalysed by D-arabinitol dehydrogenase (NADP+): I308_101740 (91988598).
D-Arabitol <=> D-Ribulose. D-Arabitol + NADP+ <=> D-Ribulose + NADPH + H+ (R07144, EC 1.1.1.287). Catalysed by D-arabinitol dehydrogenase (NADP+): I308_101740.
D-Sorbitol <=> L-Sorbose. D-Sorbitol + NADP+ <=> L-Sorbose + NADPH + H+ (R07346, EC 1.1.1.289). Catalysed by sorbose reductase: I308_100094 (91986952).
(R)-Lipoate <=> Lipoyl-AMP. ATP + (R)-Lipoate <=> Diphosphate + Lipoyl-AMP (R07770, EC 6.3.1.20). Catalysed by lipoate---protein ligase: I308_102451.
4-Fluoromuconolactone <=> 2-Maleylacetate. 4-Fluoromuconolactone + H2O <=> 2-Maleylacetate + Hydrofluoric acid (R08121, EC 3.1.1.45). Catalysed by carboxymethylenebutenolidase: I308_101073.
Phosphatidylinositol-3,4,5-trisphosphate <=> 1-Phosphatidyl-1D-myo-inositol 3,4-bisphosphate. Phosphatidylinositol-3,4,5-trisphosphate + H2O <=> 1-Phosphatidyl-1D-myo-inositol 3,4-bisphosphate + Orthophosphate (R09827, EC 3.1.3.36). Catalysed by inositol polyphosphate 5-phosphatase INPP5B/F: I308_105336; synaptojanin: I308_101713.
Leukotriene C4 <=> Leukotriene D4. Leukotriene C4 + H2O <=> Leukotriene D4 + L-Glutamate (R09875, EC 3.4.19.14). Catalysed by gamma-glutamyltranspeptidase / glutathione hydrolase / leukotriene-C4 hydrolase: I308_100341.
1D-chiro-Inositol <=> 1-Keto-D-chiro-inositol. 1D-chiro-Inositol + NAD+ <=> 1-Keto-D-chiro-inositol + NADH + H+ (R09951, EC 1.1.1.369). Catalysed by myo-inositol 2-dehydrogenase / D-chiro-inositol 1-dehydrogenase: I308_101676, I308_103441, I308_103521, I308_105693, I308_105694.
Linamarin <=> Acetone cyanohydrin. Linamarin + H2O <=> Acetone cyanohydrin + beta-D-Glucose (R10040, EC 3.2.1.21). Catalysed by beta-glucosidase: I308_100868, I308_101925, I308_104534, I308_105002, I308_105710, I308_106708.
L-Rhamnose <=> L-Rhamnono-1,4-lactone. L-Rhamnose + NADP+ <=> L-Rhamnono-1,4-lactone + NADPH + H+ (R10788, EC 1.1.1.377, 1.1.1.378). Catalysed by L-rhamnose 1-dehydrogenase: I308_101641.
Very-long-chain (3R)-3-hydroxyacyl-CoA <=> Very-long-chain 3-oxoacyl-CoA. Very-long-chain (3R)-3-hydroxyacyl-CoA + NADP+ <=> Very-long-chain 3-oxoacyl-CoA + NADPH + H+ (R10826, EC 1.1.1.330). Catalysed by 17beta-estradiol 17-dehydrogenase / very-long-chain 3-oxoacyl-CoA reductase: I308_104605.
Very-long-chain (3R)-3-hydroxyacyl-CoA <=> Very-long-chain trans-2,3-dehydroacyl-CoA. Very-long-chain (3R)-3-hydroxyacyl-CoA <=> Very-long-chain trans-2,3-dehydroacyl-CoA + H2O (R10827, EC 4.2.1.134). Catalysed by very-long-chain (3R)-3-hydroxyacyl-CoA dehydratase: I308_103455 (91990311).
L-Allothreonine <=> L-2-Amino-3-oxobutanoic acid. L-Allothreonine + NADP+ <=> L-2-Amino-3-oxobutanoic acid + NADPH + H+ (R10851, EC 1.1.1.381). Catalysed by 3-hydroxy acid dehydrogenase / malonic semialdehyde reductase: I308_102233, I308_102414.
1-Phosphatidyl-1D-myo-inositol 3,5-bisphosphate <=> 1-Phosphatidyl-1D-myo-inositol 5-phosphate. 1-Phosphatidyl-1D-myo-inositol 3,5-bisphosphate + H2O <=> 1-Phosphatidyl-1D-myo-inositol 5-phosphate + Orthophosphate (R10928, EC 3.1.3.95). Catalysed by myotubularin-related protein 6/7/8: I308_101342 (91988200).
(S)-2-Aminobutanoate <=> 2-Oxobutanoate. (S)-2-Aminobutanoate + 2-Oxoglutarate <=> 2-Oxobutanoate + L-Glutamate (R10991, EC 2.6.1.42). Catalysed by branched-chain amino acid aminotransferase: I308_106004, I308_106410.
(S)-2-Aminobutanoate <=> gamma-L-Glutamyl-L-2-aminobutyrate. ATP + L-Glutamate + (S)-2-Aminobutanoate <=> ADP + Orthophosphate + gamma-L-Glutamyl-L-2-aminobutyrate (R10993, EC 6.3.2.2). Catalysed by glutamate---cysteine ligase catalytic subunit: I308_106476.
gamma-L-Glutamyl-L-2-aminobutyrate <=> Ophthalmate. ATP + gamma-L-Glutamyl-L-2-aminobutyrate + Glycine <=> ADP + Orthophosphate + Ophthalmate (R10994, EC 6.3.2.3). Catalysed by glutathione synthase: I308_100773.
L-Rhamnose <=> L-Rhamnono-1,4-lactone. L-Rhamnose + NAD+ <=> L-Rhamnono-1,4-lactone + NADH + H+ (R10995, EC 1.1.1.378). Catalysed by L-rhamnose 1-dehydrogenase: I308_101641.
(R)-Lipoate <=> Enzyme N6-(lipoyl)lysine. ATP + (R)-Lipoate + [Lipoyl-carrier protein]-L-lysine <=> Protein N6-(lipoyl)lysine + AMP + Diphosphate (R11143, EC 6.3.1.20). Catalysed by lipoate---protein ligase: I308_102451.
1-Phosphatidyl-1D-myo-inositol 3,5-bisphosphate <=> 1-Phosphatidyl-1D-myo-inositol 3-phosphate. 1-Phosphatidyl-1D-myo-inositol 3,5-bisphosphate + H2O <=> 1-Phosphatidyl-1D-myo-inositol 3-phosphate + Orthophosphate (R12124, EC 3.1.3.-). Catalysed by phosphatidylinositol 3,5-bisphosphate 5-phosphatase: I308_103346 (91990202).
(R)-Lipoate <=> Lipoylprotein. ATP + (R)-Lipoate + Glycine cleavage system H <=> Lipoylprotein + AMP + Diphosphate (R12433, EC 6.3.1.20). Catalysed by lipoate---protein ligase: I308_102451.
Dihydrolipoate <=> Dihydrolipoyl-AMP. ATP + Dihydrolipoate <=> Dihydrolipoyl-AMP + Diphosphate (R12434). Catalysed by lipoate---protein ligase: I308_102451.
C22972 <=> C22966 + Hexadecanoic acid. C22972 + H2O <=> C22966 + Hexadecanoic acid (R12687, EC 3.-.-.-). Catalysed by GPI inositol-deacylase: I308_103701.
C22966 <=> C22967. C22966 + H2O <=> C22967 + Unsaturated fatty acid (R13395, EC 3.1.1.-). Catalysed by post-GPI attachment to proteins factor 3: I308_102372.
Daidzin <=> Daidzein. Daidzin + H2O <=> Daidzein + beta-D-Glucose (R13051, EC 3.2.1.21). Catalysed by beta-glucosidase: I308_100868, I308_101925, I308_104534, I308_105002, I308_105710, I308_106708.

Other genes on the map
I308_103286 (91990142): ubiquinol-cytochrome c reductase iron-sulfur subunit [K00411; EC 7.1.1.8]
I308_103943 (91990799): ubiquinol-cytochrome c reductase cytochrome c1 subunit [K00413]
I308_100252 (91987110): ubiquinol-cytochrome c reductase core subunit 2 [K00415]
I308_103656 (91990512): ubiquinol-cytochrome c reductase subunit 6 [K00416]
I308_101970 (91988828): ubiquinol-cytochrome c reductase subunit 8 [K00418]
I308_105972 (91992827): ubiquinol-cytochrome c reductase subunit 9 [K00419]
I308_100144 (91987002): ubiquinol-cytochrome c reductase subunit 10 [K00420]
I308_100732 (91987590): stearoyl-CoA desaturase (Delta-9 desaturase) [K00507; EC 1.14.19.1]
I308_104466 (91991322): H+-transporting ATPase [K01535; EC 7.1.2.1]
I308_106378 (91993233): H+-transporting ATPase [K01535; EC 7.1.2.1]
I308_104209 (91991065): F-type H+-transporting ATP synthase subunit e [K01549]
I308_101767 (91988625): F-type H+-transporting ATPase subunit b [K02127]
I308_103779 (91990635): F-type H+-transporting ATPase subunit alpha [K02132]
I308_103949 (91990805): F-type H+-transporting ATPase subunit beta [K02133; EC 7.1.2.2]
I308_106753 (91993606): F-type H+-transporting ATPase subunit delta [K02134]
I308_106543 (91993398): F-type H+-transporting ATPase subunit epsilon [K02135]
I308_103453 (91990309): F-type H+-transporting ATPase subunit gamma [K02136]
I308_100518 (91987376): F-type H+-transporting ATPase subunit O [K02137]
I308_101520 (91988378): F-type H+-transporting ATPase subunit d [K02138]
I308_102214 (91989072): F-type H+-transporting ATPase subunit f [K02139]
I308_102066 (91988924): F-type H+-transporting ATPase subunit g [K02140]
I308_100304 (91987162): F-type H+-transporting ATPase subunit h [K02141]
I308_101017 (91987875): V-type H+-transporting ATPase subunit H [K02144]
I308_103296 (91990152): V-type H+-transporting ATPase subunit A [K02145; EC 7.1.2.2]
I308_101287 (91988145): V-type H+-transporting ATPase subunit d [K02146]
I308_104647 (91991503): (RefSeq) V-type proton ATPase subunit B [K02147]
I308_101698 (91988556): V-type H+-transporting ATPase subunit C [K02148]
I308_102326 (91989184): V-type H+-transporting ATPase subunit D [K02149]
I308_101145 (91988003): V-type H+-transporting ATPase subunit E [K02150]
I308_103716 (91990572): V-type H+-transporting ATPase subunit F [K02151]
I308_103817 (91990673): V-type H+-transporting ATPase subunit G [K02152]
I308_100235 (91987093): V-type H+-transporting ATPase subunit e [K02153]
I308_100413 (91987271): (RefSeq) hypothetical protein [K02154]
I308_102697 (91989553): V-type H+-transporting ATPase 16kDa proteolipid subunit [K02155]
I308_105334 (91992190): V-type H+-transporting ATPase 16kDa proteolipid subunit [K02155]
I308_101548 (91988406): cytochrome c oxidase assembly protein subunit 11 [K02258]
I308_105907 (91992762): cytochrome c oxidase assembly protein subunit 17 [K02260]
I308_105328 (91992184): cytochrome c oxidase subunit 4 [K02263]
I308_101409 (91988267): cytochrome c oxidase subunit 5a [K02264]
I308_100208 (91987066): cytochrome c oxidase subunit 5b [K02265]
I308_102236 (91989094): cytochrome c oxidase subunit 6a [K02266]
I308_103872 (91990728): cytochrome c oxidase subunit 6b [K02267]
I308_106371 (91993226): cytochrome c oxidase subunit 7c [K02272]
I308_104517 (91991373): MFS transporter, PAT family, solute carrier family 33 (acetyl-CoA transportor), member 1 [K03372; EC 2.3.1.-]
I308_105591 (91992446): V-type H+-transporting ATPase 21kDa proteolipid subunit [K03661]
I308_100938 (91987796): NADH:quinone reductase (non-electrogenic) [K03885; EC 1.6.5.9]
I308_104423 (91991279): NADH:quinone reductase (non-electrogenic) [K03885; EC 1.6.5.9]
I308_106515 (91993370): NADH:quinone reductase (non-electrogenic) [K03885; EC 1.6.5.9]
I308_106083 (91992938): NADH dehydrogenase (ubiquinone) Fe-S protein 4 [K03937]
I308_105644 (91992499): NADH dehydrogenase (ubiquinone) Fe-S protein 5 [K03938]
I308_106124 (91992979): NADH dehydrogenase (ubiquinone) Fe-S protein 6 [K03939]
I308_105775 (91992630): NADH dehydrogenase (ubiquinone) 1 alpha subcomplex subunit 2 [K03946]
I308_102832 (91989688): NADH dehydrogenase (ubiquinone) 1 alpha subcomplex subunit 4 [K03948]
I308_106034 (91992889): NADH dehydrogenase (ubiquinone) 1 alpha subcomplex subunit 5 [K03949]
I308_101160 (91988018): NADH dehydrogenase (ubiquinone) 1 alpha subcomplex subunit 6 [K03950]
I308_100269 (91987127): NADH dehydrogenase (ubiquinone) 1 alpha subcomplex subunit 8 [K03952]
I308_100293 (91987151): NADH dehydrogenase (ubiquinone) 1 alpha subcomplex subunit 9 [K03953]
I308_100616 (91987474): NADH dehydrogenase (ubiquinone) 1 alpha/beta subcomplex 1, acyl-carrier protein [K03955]
I308_100644 (91987502): NADH dehydrogenase (ubiquinone) 1 alpha/beta subcomplex 1, acyl-carrier protein [K03955]
I308_104797 (91991653): NADH dehydrogenase (ubiquinone) 1 beta subcomplex subunit 3 [K03959]
I308_102133 (91988991): NADH dehydrogenase (ubiquinone) 1 beta subcomplex subunit 7 [K03963]
I308_102647 (91989503): NADH dehydrogenase (ubiquinone) 1 beta subcomplex subunit 8 [K03964]
I308_103372 (91990228): NADH dehydrogenase (ubiquinone) 1 beta subcomplex subunit 9 [K03965]
I308_104563 (91991419): GPI-anchor transamidase subunit GAA1 [K05289]
I308_103646 (91990502): GPI-anchor transamidase subunit K [K05290]
I308_103805 (91990661): GPI-anchor transamidase subunit S [K05291]
I308_104352 (91991208): GPI-anchor transamidase subunit T [K05292]
I308_101331 (91988189): GPI-anchor transamidase subunit U [K05293]
I308_101014 (91987872): cytochrome c [K08738]
I308_100458 (91987316): omega-6 fatty acid desaturase / acyl-lipid omega-6 desaturase (Delta-12 desaturase) [K10256; EC 1.14.19.6, 1.14.19.22]
I308_103127 (91989983): NADH dehydrogenase (ubiquinone) 1 alpha subcomplex subunit 12 [K11352]
I308_104700 (91991556): NADH dehydrogenase (ubiquinone) 1 alpha subcomplex subunit 13 [K11353]
I308_104866 (91991722): 6-phosphofructo-2-kinase / fructose-2,6-biphosphatase 2 [K19029; EC 2.7.1.105, 3.1.3.46]
I308_101119 (91987977): 6-phosphofructo-2-kinase / fructose-2,6-biphosphatase 4 [K19030; EC 2.7.1.105, 3.1.3.46]
I308_103883 (91990739): membrane-bound O-acyltransferase GUP1_2 [K25162]

This pathway is Metabolic pathways - Cryptococcus tetragattii.
KEGG pathway cteg01100

Modules complete in this genome
Valine/isoleucine biosynthesis, pyruvate => valine / 2-oxobutanoate => isoleucine (M00019)
Shikimate pathway, phosphoenolpyruvate + erythrose-4P => chorismate (M00022)
Tryptophan biosynthesis, chorismate => tryptophan (M00023)
Tyrosine biosynthesis, chorismate => HPP => tyrosine (M00025)
GABA (gamma-Aminobutyrate) shunt (M00027)
C10-C20 isoprenoid biosynthesis, non-plant eukaryotes (M00367)
Histidine biosynthesis, PRPP => histidine (M00026)
Ornithine biosynthesis, glutamate => ornithine (M00028)
Lysine biosynthesis, AAA pathway, 2-oxoglutarate => 2-aminoadipate => lysine (M00030)
Ubiquinone biosynthesis, eukaryotes, 4-hydroxybenzoate + polyprenyl-PP => ubiquinone (M00128)
Adenine ribonucleotide biosynthesis, IMP => ADP,ATP (M00049)
Guanine ribonucleotide biosynthesis, IMP => GDP,GTP (M00050)
De novo pyrimidine biosynthesis, glutamine (+ PRPP) => UMP (M00051)
Pyrimidine ribonucleotide biosynthesis, UMP => UDP/UTP,CDP/CTP (M00052)
Polyamine biosynthesis, arginine => ornithine => putrescine (M00134)
Formaldehyde assimilation, xylulose monophosphate pathway (M00344)
Deoxyribonucleotide biosynthesis, ADP/GDP/CDP/UDP => dATP/dGTP/dCTP/dUTP (M00053)
beta-Oxidation, acyl-CoA synthesis (M00086)
C1-unit interconversion, eukaryotes (M00141)
Cysteine biosynthesis, homocysteine + serine => cysteine (M00338)
NADH dehydrogenase (ubiquinone) Fe-S protein/flavoprotein complex, mitochondria (M00143)
Succinate dehydrogenase (ubiquinone) (M00148)
Citrate cycle, first carbon oxidation, oxaloacetate => 2-oxoglutarate (M00010)
Glyoxylate cycle (M00012)
Glycolysis, core module involving three-carbon compounds (M00002)
Gluconeogenesis, oxaloacetate => fructose-6P (M00003)
Pentose phosphate pathway (Pentose phosphate cycle) (M00004)
PRPP biosynthesis, ribose-5P => PRPP (M00005)
Lysine biosynthesis, 2-oxoglutarate => 2-oxoadipate (M00433)
Pentose phosphate pathway, oxidative phase, glucose-6P => ribulose-5P (M00006)
Glycolysis (Embden-Meyerhof pathway), glucose => pyruvate (M00001)
Pentose phosphate pathway, non-oxidative phase, fructose-6P => ribose-5P (M00007)
Ergocalciferol biosynthesis, FPP => ergosterol/ergocalciferol (M00102)
Malonate semialdehyde pathway, propanoyl-CoA => acetyl-CoA (M00013)
Proline biosynthesis, glutamate => proline (M00015)
Threonine biosynthesis, aspartate => homoserine => threonine (M00018)
Biotin biosynthesis, pimeloyl-ACP/CoA => biotin (M00123)
Acylglycerol degradation (M00098)
Sphingosine degradation (M00100)
Assimilatory sulfate reduction, sulfate => H2S (M00176)
UDP-Glc biosynthesis, Glc => UDP-Glc (M00549)
Glycine cleavage system (M00621)
UDP-Gal biosynthesis, Gal => UDP-Gal (M00554)
N-glycosylation by oligosaccharyltransferase (M00072)
Isoleucine biosynthesis, threonine => 2-oxobutanoate => isoleucine (M00570)
Leucine biosynthesis, 2-oxoisovalerate => 2-oxoisocaproate (M00432)
Fatty acid biosynthesis, initiation (M00082)
Fatty acid biosynthesis, elongation (M00083)
Pyruvate oxidation, pyruvate => acetyl-CoA (M00307)
beta-Oxidation (M00087)
Phosphatidylcholine (PC) biosynthesis, PE => PC (M00091)
Phosphatidylethanolamine (PE) biosynthesis, PA => PS => PE (M00093)
Ceramide biosynthesis (M00094)
Heme biosynthesis, animals and fungi, glycine => heme (M00868)
Arginine biosynthesis, ornithine => arginine (M00844)
Glycogen degradation, glycogen => glucose-6P (M00855)
Glycogen biosynthesis, glucose-1P => glycogen/starch (M00854)
Lipoic acid biosynthesis, eukaryotes, octanoyl-ACP => dihydrolipoyl-H (M00882)
UDP-GlcNAc biosynthesis, eukaryotes, Fru-6P => UDP-GlcNAc (M00892)
Pyrimidine deoxyribonucleotide biosynthesis, UDP => dTTP (M00938)
Proline degradation, proline => glutamate (M00970)
Proline metabolism (M00972)
Pyridoxal phosphate biosynthesis, R5P + glyceraldehyde-3P + glutamine => pyridoxal-P (M00916)
UDP-Galf biosynthesis, UDP-Glc => UDP-Galf (M01004)
GDP-Man biosynthesis, Man => GDP-Man (M01015)
GDP-Man biosynthesis, Fru-6P => GDP-Man (M01000)
